# De Novo Triacylglycerol Biosynthesis TG(14:0/22:5(7Z,10Z,13Z,16Z,19Z)/20:4(5Z,8Z,11Z,14Z)) (SMP0016886, PW017761)

Organism: Homo sapiens
Category: Metabolite Pathway / Metabolic

## Summary
A triglyceride (TG, triacylglycerol, TAG, or triacylglyceride) is an ester derived from glycerol and three fatty acids. Triglycerides are the main constituents of body fat in humans and other animals, as well as vegetable fat. They are also present in the blood to enable the bidirectional transference of adipose fat and blood glucose from the liver, and are a major component of human skin oils. (Wikipedia) De novo biosynthesis of triglycerides is also known as the phosphatidic acid pathway, and it is mainly associated with the liver and adipose tissue. All membrane-localized enzymes are coloured dark green in the image. First, dihydroxyacetone phosphate (or glycerone phosphate) from glycolysis is used by the cytosolic enzyme glycerol-3-phosphate dehydrogenase [NAD(+)] to synthesize sn-glycerol 3-phosphate. Second, the mitochondrial outer membrane enzyme glycerol-3-phosphate acyltransferase esterifies an acyl-group to the sn-1 position of sn-glycerol 3-phosphate to form 1-acyl-sn-glycerol 3-phosphate (lysophosphatidic acid or LPA). The next three steps are localized to the endoplasmic reticulum membrane. The enzyme 1-acyl-sn-glycerol-3-phosphate acyltransferase converts LPA into phosphatidic acid (1,2-diacyl-sn-glycerol 3-phosphate) by esterifying an acyl-group to the sn-2 position of the glycerol backbone. Next, magnesium-dependent phosphatidate phosphatase catalyzes the conversion of phosphatidic acid into diacylglycerol. Last, the enzyme diacylglycerol O-acyltransferase synthesizes triacylglycerol from diacylglycerol and a fatty acyl-CoA.

## Reactions and transport
1. NADH + Dihydroxyacetone phosphate + Hydrogen Ion => NAD + Glycerol 3-phosphate; catalyst: Glycerol-3-phosphate dehydrogenase [NAD(+)], cytoplasmic (GPD1)
2. Tetradecanoyl-CoA + Glycerol 3-phosphate => Coenzyme A + LPA(14:0/0:0); catalyst: Glycerol-3-phosphate acyltransferase 1, mitochondrial (GPAM)
3. Clupanodonoyl-CoA + LPA(14:0/0:0) => Coenzyme A + PA(14:0/22:5(7Z,10Z,13Z,16Z,19Z)); catalyst: 1-acyl-sn-glycerol-3-phosphate acyltransferase alpha (AGPAT1)
4. Water + PA(14:0/22:5(7Z,10Z,13Z,16Z,19Z)) => DG(14:0/22:5(7Z,10Z,13Z,16Z,19Z)/0:0) + Phosphate; catalyst: Phosphatidate phosphatase LPIN1 (LPIN1)
5. Arachidonyl-CoA + DG(14:0/22:5(7Z,10Z,13Z,16Z,19Z)/0:0) => Coenzyme A + TG(14:0/22:5(7Z,10Z,13Z,16Z,19Z)/20:4(5Z,8Z,11Z,14Z)); catalyst: Diacylglycerol O-acyltransferase 1 (DGAT1)

## Linked pathways
Glycolysis via Dihydroxyacetone phosphate

## Proteins
Glycerol-3-phosphate acyltransferase 1, mitochondrial (GPAM, Q9HCL2); Glycerol-3-phosphate dehydrogenase [NAD(+)], cytoplasmic (GPD1, P21695); 1-acyl-sn-glycerol-3-phosphate acyltransferase alpha (AGPAT1, Q99943); Diacylglycerol O-acyltransferase 1 (DGAT1, O75907); Phosphatidate phosphatase LPIN1 (LPIN1, Q14693)

## Metabolites
Arachidonyl-CoA; Clupanodonoyl-CoA; Coenzyme A; DG(14:0/22:5(7Z,10Z,13Z,16Z,19Z)/0:0); Dihydroxyacetone phosphate; Glycerol 3-phosphate; Hydrogen Ion; LPA(14:0/0:0); NAD; NADH; PA(14:0/22:5(7Z,10Z,13Z,16Z,19Z)); Phosphate; TG(14:0/22:5(7Z,10Z,13Z,16Z,19Z)/20:4(5Z,8Z,11Z,14Z)); Tetradecanoyl-CoA; Water

## References
PMID 18238778, PMID 21873652, PMID 16214399, PMID 8944226, PMID 24549054, PMID 7772607, PMID 14702039, PMID 17974005